AGORA2 Helicobacter pylori CPY1124: Peptide metabolism
Organism: Helicobacter pylori CPY1124
18 reactions and 2 genes.
Reactions are grouped by the subsystem they have in other AGORA2 strains.

1. Hydrolysis of L-alanyl-L-aspartate, EC 3.4.11.23
   L-alanyl-L-aspartate + H2O ⇌ L-alanine + L-aspartate  (cytoplasm)
   Genes: AYS42_RS00900 or AYS42_RS03305

2. Hydrolysis of L-alanyl-L-glutamine, EC 3.4.11.23
   L-alanyl-L-glutamine + H2O ⇌ L-alanine + L-glutamine  (cytoplasm)
   Genes: AYS42_RS00900 or AYS42_RS03305

3. Hydrolysis of L-alanyl-L-glutamate, EC 3.4.11.23
   L-alanyl-L-glutamate + H2O ⇌ L-alanine + L-glutamate  (cytoplasm)
   Genes: AYS42_RS00900 or AYS42_RS03305

4. Hydrolysis of L-alanylglycine, EC 3.4.11.23
   L-alanylglycine + H2O ⇌ L-alanine + Glycine  (cytoplasm)
   Genes: AYS42_RS00900 or AYS42_RS03305

5. Hydrolysis of L-alanyl-L-histidine, EC 3.4.11.23
   L-alanyl-L-histidine + H2O ⇌ L-alanine + L-histidine  (cytoplasm)
   Genes: AYS42_RS00900 or AYS42_RS03305

6. Hydrolysis of L-alanyl-L-leucine, EC 3.4.11.23
   L-alanyl-L-leucine + H2O ⇌ L-alanine + L-leucine  (cytoplasm)
   Genes: AYS42_RS00900 or AYS42_RS03305

7. Hydrolysis of L-alanyl-L-threonine, EC 3.4.11.23
   L-alanyl-L-threonine + H2O ⇌ L-alanine + L-threonine  (cytoplasm)
   Genes: AYS42_RS00900 or AYS42_RS03305

8. Hydrolysis of L-methionyl-L-alanine, EC 3.4.11.23
   H2O + L-methionyl-L-alanine ⇌ L-alanine + L-methionine  (cytoplasm)
   Genes: AYS42_RS00900 or AYS42_RS03305

9. Hydrolysis of Glycyl-L-methionine, EC 3.4.11.23
   Glycyl-L-methionine + H2O ⇌ Glycine + L-methionine  (cytoplasm)
   Genes: AYS42_RS00900 or AYS42_RS03305

10. Hydrolysis of Glycyl-L-asparagine, EC 3.4.11.23
   Glycyl-L-asparagine + H2O ⇌ L-asparagine + Glycine  (cytoplasm)
   Genes: AYS42_RS00900 or AYS42_RS03305

11. Hydrolysis of Glycyl-L-aspartate, EC 3.4.11.23
   Glycyl-L-aspartate + H2O ⇌ L-aspartate + Glycine  (cytoplasm)
   Genes: AYS42_RS00900 or AYS42_RS03305

12. Hydrolysis of Glycyl-L-glutamine, EC 3.4.11.23
   Glycyl-L-glutamine + H2O ⇌ L-glutamine + Glycine  (cytoplasm)
   Genes: AYS42_RS00900 or AYS42_RS03305

13. Hydrolysis of Glycyl-L-glutamate, EC 3.4.11.23
   Glycyl-L-glutamate + H2O ⇌ L-glutamate + Glycine  (cytoplasm)
   Genes: AYS42_RS00900 or AYS42_RS03305

14. Hydrolysis of Glycylleucine, EC 3.4.11.2
   Glycylleucine + H2O ⇌ Glycine + L-leucine  (cytoplasm)
   Genes: AYS42_RS00900 or AYS42_RS03305

15. Hydrolysis of Glycylphenylalanine, EC 3.4.11.2
   Glycylphenylalanine + H2O ⇌ Glycine + L-phenylalanine  (cytoplasm)
   Genes: AYS42_RS00900 or AYS42_RS03305

16. Hydrolysis of Prolylglycine, EC 3.4.13.18
   Glycylproline + H2O ⇌ Glycine + L-proline  (cytoplasm)
   Genes: AYS42_RS00900 or AYS42_RS03305

17. Hydrolysis of Glycyl-L-tyrosine, EC 3.4.11.23
   Glycyl-L-tyrosine + H2O ⇌ Glycine + L-tyrosine  (cytoplasm)
   Genes: AYS42_RS00900 or AYS42_RS03305

18. Gly-Cys aminopeptidase
   Gly-Cys + H2O → L-cysteine + Glycine  (cytoplasm)
   Genes: AYS42_RS00900 or AYS42_RS03305